# Oxidative phosphorylation - Rickettsia bellii OSU 85-389
KEGG pathway rbo00190
Organism: Rickettsia bellii OSU 85-389 (Prokaryotes > Bacteria > Alphaproteobacteria > Rickettsia)
Derived from the reference map by orthology, which does not show that the pathway is active here.
Class: Metabolism > Energy metabolism

## Reactions
Ubiquinone + NADH + H+ => Ubiquinol + NAD+. Ubiquinone + NADH + H+ + 4 H+ <=> Ubiquinol + NAD+ + 4 H+ (R11945, EC 7.1.1.2). Catalysed by NADH-quinone oxidoreductase subunit A: A1I_05770; NADH-quinone oxidoreductase subunit B: A1I_05775; NADH-quinone oxidoreductase subunit C: A1I_05780.

## Modules complete in this genome
NADH:quinone oxidoreductase, prokaryotes (M00144)
Succinate dehydrogenase, prokaryotes (M00149)
Cytochrome bc1 complex respiratory unit (M00151)
Cytochrome c oxidase, prokaryotes (M00155)
F-type ATPase, prokaryotes and chloroplasts (M00157)
